Phenylalanine, tyrosine and tryptophan biosynthesis - Amycolatopsis sp. DSM 110486
KEGG pathway amyd00400
Organism: Amycolatopsis sp. DSM 110486 (Prokaryotes > Bacteria > Actinomycetota > Amycolatopsis)
The steps and any description are KEGG's general ones. This genome's genes are matched to them by orthology.
Only part of this genome's gene assignments is listed here.
Class: Metabolism > Amino acid metabolism

Reactions:
  2-Dehydro-3-deoxy-D-arabino-heptonate 7-phosphate => 3-Dehydroquinate. 2-Dehydro-3-deoxy-D-arabino-heptonate 7-phosphate <=> 3-Dehydroquinate + Orthophosphate (R03083, EC 4.2.3.4). Catalysed by 3-dehydroquinate synthase: aroB (K1T34_31905).
  Shikimate 3-phosphate <=> 5-O-(1-Carboxyvinyl)-3-phosphoshikimate. Phosphoenolpyruvate + Shikimate 3-phosphate <=> Orthophosphate + 5-O-(1-Carboxyvinyl)-3-phosphoshikimate (R03460, EC 2.5.1.19). Catalysed by 3-phosphoshikimate 1-carboxyvinyltransferase: aroA (K1T34_50895).
  5-O-(1-Carboxyvinyl)-3-phosphoshikimate => Chorismate. 5-O-(1-Carboxyvinyl)-3-phosphoshikimate <=> Chorismate + Orthophosphate (R01714, EC 4.2.3.5). Catalysed by chorismate synthase: aroC (K1T34_31895).
  1-(2-Carboxyphenylamino)-1-deoxy-D-ribulose 5-phosphate <=> Indoleglycerol phosphate. 1-(2-Carboxyphenylamino)-1-deoxy-D-ribulose 5-phosphate <=> Indoleglycerol phosphate + CO2 + H2O (R03508, EC 4.1.1.48). Catalysed by indole-3-glycerol phosphate synthase: trpC (K1T34_11665), trpC (K1T34_29525).
  Indoleglycerol phosphate <=> L-Tryptophan. L-Serine + Indoleglycerol phosphate <=> L-Tryptophan + D-Glyceraldehyde 3-phosphate + H2O (R02722, EC 4.2.1.20). Catalysed by tryptophan synthase alpha chain: trpA (K1T34_29535).
  Prephenate => Phenylpyruvate. Prephenate <=> Phenylpyruvate + H2O + CO2 (R01373, EC 4.2.1.51). Catalysed by prephenate dehydratase: pheA (K1T34_18975).
  L-Arogenate => L-Phenylalanine. L-Arogenate <=> L-Phenylalanine + H2O + CO2 (R00691, EC 4.2.1.51). Catalysed by prephenate dehydratase: pheA.
  Indoleglycerol phosphate <=> Indole. Indoleglycerol phosphate <=> Indole + D-Glyceraldehyde 3-phosphate (R02340, EC 4.2.1.20). Catalysed by tryptophan synthase alpha chain: trpA.
  Indole => L-Tryptophan. L-Serine + Indole <=> L-Tryptophan + H2O (R00674, EC 4.2.1.20). Catalysed by tryptophan synthase alpha chain: trpA.
